MGYG000316425.gff (ParkinsonLab/ChickenGIT_modeling): Terpenoid backbone biosynthesis
Organism: an organism or community that the file does not name
6 reactions.
The model file names no subsystems; reactions are grouped by the subsystem or pathway that their identifiers have in BiGG, VMH, KEGG or MetaCyc, so a group may be only a fragment of its pathway.

reaction | equation | compartment | EC | gene rule | PMID
rxn01500_c0: (R)-Mevalonate:NAD+ oxidoreductase (CoA-acetylating) | 2 H+ + 2 NADH + HMG-CoA → CoA + 2 NAD + Mevalonic acid | cytosol | 1.1.1.88 | - | -
rxn01607_c0: ATP:(R)-mevalonate 5-phosphotransferase | ATP + Mevalonic acid → ADP + H+ + 5-phosphomevalonate | cytosol | 2.7.1.36 | - | -
rxn20839_c0: isopentenyl phosphate kinase | ATP + H+ + Isopentenyl phosphate ⇌ ADP + Isopentenyldiphosphate | cytosol | 2.7.4.-, 2.7.4.26 | - | -
rxn00830_c0: Isopentenyl-diphosphate delta3-delta2-isomerase | Isopentenyldiphosphate ⇌ DMAPP | cytosol | 5.3.3.2 | - | -
rxn01213_c0: Dimethylallyl-diphosphate:isopentenyl-diphosphate | Isopentenyldiphosphate + DMAPP ⇌ H+ + PPi + Geranyldiphosphate | cytosol | 2.5.1.1 | - | -
rxn01466_c0: Geranyl-diphosphate:isopentenyl-diphosphate geranyltrans-transferase | Isopentenyldiphosphate + Geranyldiphosphate → H+ + PPi + Farnesyldiphosphate | cytosol | 2.5.1.10 | - | -